Pathway: Tryptophan metabolism - Rhodococcus sp. RDE2
KEGG pathway rhrd00380
Organism: Rhodococcus sp. RDE2 (Prokaryotes > Bacteria > Actinomycetota > Rhodococcus)
Projected from a reference pathway through KEGG orthologs, so not all of it need apply to this organism.
Only part of this genome's gene assignments is listed here.
Class: Metabolism > Amino acid metabolism

[Reactions]
2-Aminomuconate semialdehyde => 2-Aminomuconate. 2-Aminomuconate semialdehyde + NAD+ + H2O <=> 2-Aminomuconate + H+ + NADH (R03889, EC 1.2.1.32). Catalysed by aminomuconate-semialdehyde/2-hydroxymuconate-6-semialdehyde dehydrogenase: RDE2_45190.
3-Hydroxyanthranilate => Cinnavalininate. 2 3-Hydroxyanthranilate + 4 Oxygen <=> Cinnavalininate + 2 Superoxide + 2 Hydrogen peroxide + 2 H+ (R02670, EC 1.11.1.21). Catalysed by catalase-peroxidase: katG2 (RDE2_30420).
Indole-3-acetaldehyde => Indole-3-acetate. Indole-3-acetaldehyde + NAD+ + H2O <=> Indole-3-acetate + NADH + H+ (R02678, EC 1.2.1.3). Catalysed by aldehyde dehydrogenase (NAD+): aldA (RDE2_08210).
2-Oxoadipate => Glutaryl-CoA. 2-Oxoadipate + CoA + NAD+ <=> Glutaryl-CoA + CO2 + NADH + H+ (R01933, EC 1.2.1.-). Catalysed by dihydrolipoyl dehydrogenase: RDE2_38010.
Glutaryl-CoA => Crotonoyl-CoA. Glutaryl-CoA + Electron-transferring flavoprotein <=> Crotonoyl-CoA + Reduced electron-transferring flavoprotein + CO2 (R02488, EC 1.3.8.6). Catalysed by glutaryl-CoA dehydrogenase: RDE2_47100.
Crotonoyl-CoA => (S)-3-Hydroxybutanoyl-CoA. (S)-3-Hydroxybutanoyl-CoA <=> Crotonoyl-CoA + H2O (R03026, EC 4.2.1.17). Catalysed by enoyl-CoA hydratase: RDE2_16920, paaG_3 (RDE2_32090); 3-hydroxyacyl-CoA dehydrogenase / enoyl-CoA hydratase / 3-hydroxybutyryl-CoA epimerase: RDE2_03260.
(S)-3-Hydroxybutanoyl-CoA => Acetoacetyl-CoA. (S)-3-Hydroxybutanoyl-CoA + NAD+ <=> Acetoacetyl-CoA + NADH + H+ (R01975, EC 1.1.1.35). Catalysed by 3-hydroxyacyl-CoA dehydrogenase / enoyl-CoA hydratase / 3-hydroxybutyryl-CoA epimerase: RDE2_03260.
5-Hydroxyindoleacetaldehyde => 5-Hydroxyindoleacetate. 5-Hydroxyindoleacetaldehyde + NAD+ + H2O <=> 5-Hydroxyindoleacetate + H+ + NADH (R04903, EC 1.2.1.3). Catalysed by aldehyde dehydrogenase (NAD+): aldA.
